One subsystem of AGORA2 Lysinibacillus sphaericus OT4b 31, a genome-scale metabolic model of Lysinibacillus sphaericus OT4b 31, version 2.01: 4 reactions and 2 genes.
Reactions are grouped by the subsystem they have in other AGORA2 strains.

1. Coniferyl aldehyde:NADP oxidoreductase
   Coniferaldehyde + H2O + NADP+ <=> Ferulate + 2 H+ + NADPH  (cytoplasm)
   Genes: WP_010860071.1 or H131_RS15265

2. Coniferyl aldehyde:NAD oxidoreductase
   Coniferaldehyde + H2O + NAD+ <=> Ferulate + 2 H+ + NADH  (cytoplasm)
   Genes: H131_RS15265 or WP_010860071.1

3. sinapoyl aldehyde:NADP oxidoreductase
   H2O + NADP+ + Sinapaldehyde <=> 2 H+ + NADPH + Sinapate  (cytoplasm)
   Genes: WP_010860071.1 or H131_RS15265

4. sinapoyl aldehyde:NAD oxidoreductase
   H2O + NAD+ + Sinapaldehyde <=> 2 H+ + NADH + Sinapate  (cytoplasm)
   Genes: WP_010860071.1 or H131_RS15265

Genes: WP_010860071.1, H131_RS15265

Subsystem: Phenylpropanoid biosynthesis